Chloroalkane and chloroalkene degradation in an organism or community that the file does not name
Subsystem of BOM_ss5_draft (dr-richard-barker/Myco_tissue_RNAseq), a genome-scale metabolic model of an organism or community that the file does not name. It holds 6 reactions and 12 genes.
The model file names no subsystems; reactions are grouped by the subsystem or pathway that their identifiers have in BiGG, VMH, KEGG or MetaCyc, so a group may be only a fragment of its pathway.

1. Chloroacetaldehyde:NAD+ oxidoreductase, EC 1.2.1.-, 1.2.1.3
   2-Chloroethanal + H2O + NAD <=> Chloroacetic acid + NADH + 2 H+  (cytosol)
   Genes: KAN1677623.1 or KAN1683068.1 or KAN1687314.1 or KAN1690470.1 or KAN1690471.1 or KAN1690481.1

2. ethylene oxide hydrolase, EC 3.3.2.10
   1,2-Ethanediol => Ethylene oxide + H2O  (cytosol)
   Genes: KAN1674394.1 or KAN1690325.1 or KAN1692409.1 or KAN1694068.1

3. trans-3-Chloro-2-propene-1-ol:NAD+ oxidoreductase, EC 1.1.1.1
   NAD + trans-3-Chloro-2-propene-1-ol <=> NADH + H+ + 3-Chloroallyl aldehyde  (cytosol)
   Genes: KAN1670757.1 or KAN1682943.1

4. rxn03552, EC 1.2.1.3
   H2O + 3-Chloroallyl aldehyde => trans-3-Chloroacrylic acid + 3 H+  (cytosol)
   Genes: KAN1677623.1 or KAN1683068.1 or KAN1687314.1 or KAN1690470.1 or KAN1690471.1 or KAN1690481.1

5. cis-3-Chloro-2-propene-1-ol:NAD+ oxidoreductase, EC 1.1.1.1
   NAD + cis-3-Chloro-2-propene-1-ol <=> NADH + H+ + cis-3-Chloroallyl aldehyde  (cytosol)
   Genes: KAN1670757.1 or KAN1682943.1

6. rxn06890, EC 1.2.1.3
   H2O + cis-3-Chloroallyl aldehyde => 3 H+ + cis-3-Chloroacrylic acid  (cytosol)
   Genes: KAN1677623.1 or KAN1683068.1 or KAN1687314.1 or KAN1690470.1 or KAN1690471.1 or KAN1690481.1